One subsystem of bin76.mdl (vicru93/Community-scale-metabolic-modelling-in-AD), a genome-scale metabolic model of an organism or community that the file does not name: 3 reactions and 2 genes.
The model file names no subsystems; reactions are grouped by the subsystem or pathway that their identifiers have in BiGG, VMH, KEGG or MetaCyc, so a group may be only a fragment of its pathway.

1. pyruvate reversible transport via proton symport
   Pyruvate [extracellular space] + H+ [extracellular space] <-> Pyruvate [cytosol] + H+ [cytosol]

2. alanine racemase, EC 5.1.1.1
   L-Alanine -> D-Alanine  (cytosol)

3. D-AlanineD-Alanine ligase (ADP-forming), EC 6.3.2.4
   ATP + 2 D-Alanine -> ADP + Phosphate + H+ + Ala-Ala  (cytosol)
   Genes: bin76.fa_assembly.RAST.CDS.1051_mRNA and bin76.fa_assembly.RAST.CDS.1051

Genes: bin76.fa_assembly.RAST.CDS.1051_mRNA, bin76.fa_assembly.RAST.CDS.1051

Subsystem: D-Alanine metabolism